Tryptophan metabolism in Homo sapiens
Subsystem of blankName (saracardoso/Metabolic_Models), a genome-scale metabolic model of Homo sapiens. It holds 14 reactions and 19 genes.

- crotonyl-CoA + H2O -> (S)-3-hydroxybutyryl-CoA in the mitochondria. MAR03164 (EC 4.2.1.17), encoded by HADHA and EHHADH and ECHS1. PMID 1735445, 8012501, 8188243, 13295248.
- (S)-3-hydroxybutyryl-CoA + NAD+ -> acetoacetyl-CoA + H+ + NADH in the mitochondria. MAR03166 (EC 1.1.1.35, 1.1.1.211), encoded by HSD17B10 and HADHA and HADH. PMID 10231530, 10329704, 1651711, 1735445, 6773478, 7150615, 8188243, 8687463, 9553139, 8687463, 10231530.
- acetoacetyl-CoA + CoA <-> 2 acetyl-CoA in the mitochondria. MAR03885 (EC 2.3.1.9), encoded by ACAT1. PMID 10064897, 10806397, 1121274, 11330060, 15733928, 1679347, 16927236, 17236799, 1735445, 1979337, 3194209, 6131897, 6378901, 7911016, 8241273, 3709573.
- 2-amino-3-carboxymuconate semialdehyde -> H+ + H2O + quinolinate in the cytosol. MAR04250, no gene assigned.
- 3-hydroxy-L-kynurenine + H+ -> 3-hydroxykynurenamine + CO2 in the cytosol. MAR08091 (EC 4.1.1.28), encoded by DDC. Closed in the default model.
- 3-hydroxykynurenamine + O2 -> 4,8-dihydroxyquinoline + H+ + H2O2 + NH3 in the cytosol. MAR08092 (EC 1.4.3.4), encoded by MAOB or MAOA. Closed in the default model.
- H2O + indole-3-acetaldehyde + NAD+ -> 2 H+ + indoleacetate + NADH in the mitochondria. MAR08563 (EC 1.2.1.4, 1.2.1.5), encoded by ALDH2 or ALDH1B1 or ALDH7A1. Closed in the default model.
- AKG + kynurenine -> 4-(2-aminophenyl)-2,4-dioxobutanoate + glutamate in the cytosol. MAR08564 (EC 2.6.1.7), encoded by AADAT or KYAT3 or KYAT1. Closed in the default model.
- 4-(2-aminophenyl)-2,4-dioxobutanoate -> 4-hydroxy-2-quinolinecarboxylic acid + H2O in the cytosol. MAR08565, no gene assigned. Closed in the default model.
- H+ + melatonin + NADPH + O2 -> 6-hydroxymelatonin + H2O + NADP+ in the cytosol. MAR08566 (EC 1.14.14.1), encoded by CYP1B1 or CYP1A1 or CYP1A2 or CYP2C19. Closed in the default model.
- H2O + melatonin -> 6-hydroxymelatonin + 2 H+ in the cytosol. RE2426C (EC 3.4.21.59), no gene assigned. PMID 12044950. Closed in the default model.
- 4 H+ + 3 melatonin + 4 O2- -> 3 formyl-N-acetyl-5-methoxykynurenamine + 2 H2O in the cytosol. RE2439C (EC 2.5.1.18), no gene assigned. PMID 12044950.
- H2O + melatonin -> H+ + melatonin radical in the cytosol. RE2601C (EC 3.4.15.1), no gene assigned. PMID 12044950. Closed in the default model.
- melatonin radical -> cyclic-3-hydroxymelatonin + H+ in the cytosol. RE2746C, no gene assigned. PMID 12044950. Closed in the default model.

Genes: HADHA, EHHADH, ECHS1, HSD17B10, HADH, ACAT1, DDC, MAOB, MAOA, ALDH2, ALDH1B1, ALDH7A1, AADAT, KYAT3, KYAT1, CYP1B1, CYP1A1, CYP1A2, CYP2C19